EMBL GEMs Alistipes timonensis JC136 DSM 25383, a genome-scale metabolic model of Alistipes timonensis JC136 DSM 25383: subsystems with one or two reactions
The model file names no subsystems; reactions are grouped by the subsystem or pathway that their identifiers have in BiGG, VMH, KEGG or MetaCyc, so a group may be only a fragment of its pathway.

Aromatic Acid Breakdown
1. HPA permease (3HOXPACt2pp)
   H+ [periplasm] + 3 Hydroxyphenylacetic acid [periplasm] → H+ [cytosol] + 3 Hydroxyphenylacetic acid [cytosol]
   Genes: BLU78_RS04995
2. HPA monooxygenase (3HPAOX), EC 1.14.14.9
   H+ + Nicotinamide adenine dinucleotide - reduced + O2 + 3 Hydroxyphenylacetic acid → H2O + Nicotinamide adenine dinucleotide + 3-4-Dihydroxyphenylacetate  (cytosol)

Lipids
1. Acetyl CoA C acyltransferase  decanoyl CoA (ACACT5r_1), EC 2.3.1.16
   Acetyl-CoA + Decanoyl CoA ⇌ 3-Oxododecanoyl-CoA + Coenzyme A  (cytosol)
2. Acyl CoA dehydrogenase  decanoyl CoA (ACOAD4_1), EC 1.1.1, 1.3.99.3
   Nicotinamide adenine dinucleotide + Decanoyl CoA ⇌ Trans-Dec-2-enoyl-CoA + H+ + Nicotinamide adenine dinucleotide - reduced  (cytosol)
   Genes: BLU78_RS08050

Fatty Acid Degradation
1. Acyl-CoA dehydrogenase (butanoyl-CoA) (ACOAD1), EC 1.3.99.2
   Crotonoyl-CoA + H+ + Nicotinamide adenine dinucleotide - reduced → Butanoyl-CoA + Nicotinamide adenine dinucleotide  (cytosol)
   Genes: BLU78_RS08050
2. Acyl-CoA dehydrogenase (hexanoyl-CoA) (ACOAD2), EC 1.3.1.44
   H+ + Trans-Hex-2-enoyl-CoA + Nicotinamide adenine dinucleotide - reduced → Hexanoyl-CoA (n-C6:0CoA) + Nicotinamide adenine dinucleotide  (cytosol)
   Genes: BLU78_RS08050

Propanoate metabolism
1. Acetyl-CoA synthase (propionate) (ACS2), EC 6.2.1.17
   ATP + Coenzyme A + Propionate (n-C3:0) → AMP + Propanoyl-CoA + Diphosphate  (cytosol)
   Genes: BLU78_RS09740
2. Propionyl-CoA carboxylase (PPCOAC), EC 6.4.1.3
   ATP + Bicarbonate + Propanoyl-CoA → ADP + H+ + (S)-Methylmalonyl-CoA + Phosphate  (cytosol)
   Genes: BLU78_RS07835

Nucleotides
1. Adenylate kinase (d form) (ADKd)
   DAMP + DATP ⇌ 2 DADP  (cytosol)
   Genes: BLU78_RS10365

Purine metabolism (De novo)
1. Phosphoribosylaminoimidazole carboxylase  ATP dependent (AIRC1)
   5-amino-1-(5-phospho-D-ribosyl)imidazole + ATP + CO2 + H2O → 5-amino-1-(5-phospho-D-ribosyl)imidazole-4-carboxylate + ADP + 2 H+ + Phosphate  (cytosol)
   Genes: purE and purK

IMP Biosynthesis
1. Phosphoribosylaminoimidazole carboxylase (AIRCr), EC 4.1.1.21
   5-amino-1-(5-phospho-D-ribosyl)imidazole + CO2 ⇌ 5-amino-1-(5-phospho-D-ribosyl)imidazole-4-carboxylate + H+  (cytosol)
   Genes: purE

Glycerolipid metabolism
1. Alcohol dehydrogenase  glycerol  NADP (ALCD19y), EC 1.1.1.72
   D-Glyceraldehyde + H+ + Nicotinamide adenine dinucleotide phosphate - reduced → Glycerol + Nicotinamide adenine dinucleotide phosphate  (cytosol)
   Genes: BLU78_RS01225
2. D-Glyceraldehyde dehydrogenase (GLYALDDr), EC 1.2.1.3
   D-Glyceraldehyde + H2O + Nicotinamide adenine dinucleotide → (R)-Glycerate + 2 H+ + Nicotinamide adenine dinucleotide - reduced  (cytosol)
   Genes: BLU78_RS06425

Tryptophan metabolism
1. Aldehyde dehydrogenase (indole-3-acetaldehyde, NAD) (ALDD20x), EC 1.2.1.3
   H2O + Nicotinamide adenine dinucleotide + Indole 3 acetaldehyde → 2 H+ + Nicotinamide adenine dinucleotide - reduced + Indole 3 acetate  (cytosol)
   Genes: BLU78_RS06425

Phenylalanine, tyrosine and tryptophan biosynthesis
1. Anthranilate synthase 2 (ANS2), EC 4.1.3.27
   Chorismate + Ammonium → Anthranilate + H+ + H2O + Pyruvate  (cytosol)
   Genes: BLU78_RS10350 and BLU78_RS10355

Alternate Carbon and Nitrogen source, Amines and Polyamines Metabolism
1. CHOLINE-SULFATASE-RXN (CHOLSH), EC 3.1.6.6
   H2O + Choline sulfate → Choline + H+ + Sulfate  (cytosol)
   Genes: BLU78_RS09265

Purine metabolism
1. Deoxyadenosine kinase (DADNK), EC 2.7.1.76
   ATP + Deoxyadenosine → ADP + DAMP + H+  (cytosol)
   Genes: BLU78_RS11965
2. Deoxyguanosine kinase (DGNSK), EC 2.7.1.113, 2.7.1.145, 2.7.1.74
   ATP + Deoxyguanosine → ADP + DGMP + H+  (cytosol)
   Genes: BLU78_RS11965

UTP/CTP de novo Synthesis
1. DHORD3, EC 1.3.3.1
   (S)-Dihydroorotate + Menaquinone 6 ⇌ Orotate + Menaquinol 6  (cytosol)
   Genes: BLU78_RS09630

Riboflavin metabolism
1. GTP cyclohydrolase II (GTPCII)
   GTP + 3 H2O → Formate + 2 H+ + Diphosphate + 2 5 Diamino 6 hydroxy 4 5 phosphoribosylamino pyrimidine  (cytosol)
   Genes: BLU78_RS01065
2. Diaminohydroxyphosphoribosylaminopyrimidine deaminase (DHPPDA)
   H+ + H2O + 2 5 Diamino 6 hydroxy 4 5 phosphoribosylamino pyrimidine → 5-Amino-6-(5'-phosphoribosylamino)uracil + Ammonium  (cytosol)

Pyrimidine catabolism
1. Dihydrouracil dehydrogenase (NADP) (DURAD), EC 1.3.1.2
   5,6-dihydrouracil + Nicotinamide adenine dinucleotide phosphate ⇌ H+ + Nicotinamide adenine dinucleotide phosphate - reduced + Uracil  (cytosol)
   Genes: BLU78_RS09545

Energy Metabolism
1. Menaquinone:FAD oxidoreductase (FADMQOR)
   Flavin adenine dinucleotide reduced + Menaquinone 8 → Flavin adenine dinucleotide oxidized + Menaquinol 8  (cytosol)
   Genes: BLU78_RS08055 and WP_010260316.1 and BLU78_RS10165
2. NAD:FAD oxidoreductase (NADFADOR)
   Flavin adenine dinucleotide reduced + 2 Nicotinamide adenine dinucleotide + Ferredoxin (reduced form 4:2) ⇌ Flavin adenine dinucleotide oxidized + 2 Nicotinamide adenine dinucleotide - reduced + Ferredoxin (oxidized form 4:2)  (cytosol)
   Genes: (BLU78_RS08055 and WP_010260316.1) or (WP_010260316.1 and BLU78_RS12350)

Phosphate and sulfur
1. FMN dependent monooxygenase  ethanesulfonate (FDMO1)
   O2 + Ethanesulfonate + Flavin mononucleotide reduced → Acetaldehyde + FMN + H+ + H2O + Sulfite  (cytosol)

Membrane bioenergetics
1. FMN reductase  NADPH dependent (FMNRy)
   FMN + H+ + Nicotinamide adenine dinucleotide phosphate - reduced → Nicotinamide adenine dinucleotide phosphate + Flavin mononucleotide reduced  (cytosol)
   Genes: BLU78_RS09210

Respiratory chain
1. FRDO, EC 1.18.1.2
   Nicotinamide adenine dinucleotide phosphate + Reduced ferredoxin ⇌ H+ + Nicotinamide adenine dinucleotide phosphate - reduced + Oxidized ferredoxin  (cytosol)
   Genes: BLU78_RS12875 and BLU78_RS12870

Citric Acid Cycle
1. Fumarase (FUM), EC 4.2.1.2
   Fumarate + H2O ⇌ L-Malate  (cytosol)
   Genes: BLU78_RS10640
2. Malate dehydrogenase (MDH), EC 1.1.1.37
   L-Malate + Nicotinamide adenine dinucleotide ⇌ H+ + Nicotinamide adenine dinucleotide - reduced + Oxaloacetate  (cytosol)
   Genes: mdh

Glucan Metabolism
1. Glucan hydrolysis by beta-1,4- and beta-1,3 glucosidase (GLS)
   3 H2O + Beta-1,3/1,4-glucan (Barley, n=4, Glc beta1->3,4 Glc) → 4 D-Glucose  (cytosol)
   Genes: BLU78_RS09015 or BLU78_RS09250
2. Glucan hydrolysis by beta-1,4- and beta-1,3 glucosidase (GLS2)
   5 H2O + Beta-1,3/1,4-glucan (Barley, n=6, Glc beta1->3,4 Glc) → 6 D-Glucose  (cytosol)
   Genes: BLU78_RS09015 or BLU78_RS09250

Putative Transporters
1. 4-aminobutyrate/glutamate antiport (GLUABUTt7)
   4-Aminobutanoate [cytosol] + L-Glutamate [extracellular space] ⇌ L-Glutamate [cytosol] + 4-Aminobutanoate [extracellular space]
   Genes: gadC

Nitrogen metabolism
1. GLYCL 2 (GLYCL_2), EC 2.1.2.10
   CO2 + 5,10-Methylenetetrahydrofolate + Nicotinamide adenine dinucleotide - reduced + Ammonium → Glycine + Nicotinamide adenine dinucleotide + 5,6,7,8-Tetrahydrofolate  (cytosol)
   Genes: gcvT

Calvin cycle/Pentose phosphate pathway
1. Glyoxalase I; Ni-dependent (GLYOX_1), EC 4.4.1.5
   (R)-S-Lactoylglutathione ⇌ Reduced glutathione + Methylglyoxal  (cytosol)

Laminarine Metabolism
1. Laminaribiase (LMN2)
   H2O + Laminaribiose → 2 D-Glucose  (cytosol)
   Genes: BLU78_RS09015 or BLU78_RS09250

Terpenoid backbone biosynthesis
1. 2C-methyl-D-erythritol 2,4 cyclodiphosphate dehydratase (MECDPDH_syn)
   2-C-methyl-D-erythritol 2,4-cyclodiphosphate + Nicotinamide adenine dinucleotide phosphate - reduced → 1-hydroxy-2-methyl-2-(E)-butenyl 4-diphosphate + H2O + Nicotinamide adenine dinucleotide phosphate  (cytosol)
   Genes: WP_010261286.1

Inositol phosphate metabolism
1. Myo Inositol 1 phosphate synthase (MI1PS), EC 5.5.1.4
   D-Glucose 6-phosphate → 1D-myo-Inositol 1-phosphate  (cytosol)

Biomass and maintenance functions
1. Nucleoside-triphosphatase (ATP) (NTP1), EC 3.6.4.9
   ATP + H2O → ADP + H+ + Phosphate  (cytosol)
   Genes: dnaK or rsgA or ftsH
2. ATP maintenance requirement (ATPM), EC 3.6.1.15, 3.6.1.3, 3.6.1.5
   ATP + H2O → ADP + H+ + Phosphate  (cytosol)
   Genes: none (spontaneous)

Valine, leucine and isoleucine degradation
1. 2-oxoisovalerate dehydrogenase (acylating; 4-methyl-2-oxopentaoate) (OIVD1r), EC 1.2.1.25
   4-Methyl-2-oxopentanoate + Coenzyme A + Nicotinamide adenine dinucleotide → CO2 + Nicotinamide adenine dinucleotide - reduced + Isovaleryl-CoA  (cytosol)

TCA cycle
1. 2-oxoglutarate synthase (rev) (OOR3r), EC 1.2.7.3
   2-Oxoglutarate + Coenzyme A + H+ + Oxidized ferredoxin → CO2 + Succinyl-CoA + Reduced ferredoxin  (cytosol)

Vitamins and Cofactor Biosynthesis
1. Phosphopantothenate-cysteine ligase (PPNCL), EC 6.3.2.5
   D-4'-Phosphopantothenate + CTP + L-Cysteine → N-((R)-4-Phosphopantothenoyl)-L-cysteine + CDP + H+ + Phosphate  (cytosol)
   Genes: coaBC

Starch metabolism
1. Pullulane hydrolysis by alpha-1,6 pullulanase and ? (PULLe)
   399 H2O + Pullulan (n=1200 repeat units, alpha-1,4 and alph-1,6 bounds) → 400 Maltotriose  (extracellular space)
   Genes: pulA

Vitamin B6 metabolism
1. Pyridoxine oxidase (PYDXNO), EC 1.4.3.5
   O2 + Pyridoxine → Hydrogen peroxide + Pyridoxal  (cytosol)

Pyridoxine Metabolism
1. Pyridoxal oxidase (PYDXO), EC 1.4.3.5
   2 Hydrogen peroxide + Pyridoxamine → 2 H2O + Ammonium + 0.5 O2 + Pyridoxal  (cytosol)

Pentose and glucuronate interconversions
1. Ribitol transport in via proton symporter (Rbtt2)
   H+ [extracellular space] + Ribitol [extracellular space] → H+ [cytosol] + Ribitol [cytosol]
2. Ribitol dehydrogenase (RBTDG), EC 1.1.1.56
   Nicotinamide adenine dinucleotide + Ribitol ⇌ H+ + Nicotinamide adenine dinucleotide - reduced + D-Ribulose  (cytosol)
   Genes: BLU78_RS03370

Fructose and mannose metabolism
1. L-rhamnose transport via proton symport (RMNt)
   H+ [extracellular space] + L-Rhamnose [extracellular space] → H+ [cytosol] + L-Rhamnose [cytosol]
   Genes: rhaT
2. D sorbitol dehydrogenase  D fructose producing (SBTD_D2), EC 1.1.1.15
   Nicotinamide adenine dinucleotide + D-Sorbitol → D-Fructose + H+ + Nicotinamide adenine dinucleotide - reduced  (cytosol)
   Genes: BLU78_RS11215

Secondary transporters
1. D sorbitol transport in via proton symport (SBTt2)
   H+ [extracellular space] + D-Sorbitol [extracellular space] → H+ [cytosol] + D-Sorbitol [cytosol]
   Genes: BLU78_RS04595

Alanine, aspartate and glutamate metabolism
1. Serine-pyruvate aminotransferase (SPTc), EC 2.6.1.51
   Pyruvate + L-Serine ⇌ L-Alanine + Hydroxypyruvate  (cytosol)

Oxidoreduction of electron transfer metabolites
1. Succinyl-coA reductase (NADPH) (SSCOARy), EC 1.2.1.76
   H+ + Nicotinamide adenine dinucleotide phosphate - reduced + Succinyl-CoA ⇌ Coenzyme A + Nicotinamide adenine dinucleotide phosphate + Succinic semialdehyde  (cytosol)

Sulfur metabolism
1. Sulfite reductase (NADPH2) (SULRi), EC 1.8.1.2
   5 H+ + 3 Nicotinamide adenine dinucleotide phosphate - reduced + Sulfite → 3 H2O + Hydrogen sulfide + 3 Nicotinamide adenine dinucleotide phosphate  (cytosol)

Sulfur Cysteine and methionine metabolism
1. Ferredoxin-sulfite reductase (SULR_syn), EC 1.8.7.1
   8 H+ + Sulfite + 6 Reduced ferredoxin → 3 H2O + Hydrogen sulfide + 6 Oxidized ferredoxin  (cytosol)

Lipopolysaccharide biosynthesis
1. DTDP-4-dehydrorhamnose reductase (TDPDRRr), EC 1.1.1.133
   DTDP-L-rhamnose + Nicotinamide adenine dinucleotide phosphate ⇌ DTDP-4-dehydro-6-deoxy-L-mannose + H+ + Nicotinamide adenine dinucleotide phosphate - reduced  (cytosol)
   Genes: rfbD

Cofactor and Prosthetic Group Metabolism
1. Hydrogen peroxide reductase (thioredoxin) (THIORDXi), EC 1.11.1.16
   Hydrogen peroxide + Reduced thioredoxin → 2 H2O + Oxidized thioredoxin  (cytosol)
   Genes: bcp and trxA